Glycerophospholipid metabolism - Klebsiella pneumoniae subsp. rhinoscleromatis SB3432
KEGG pathway kpr00564
Organism: Klebsiella pneumoniae subsp. rhinoscleromatis SB3432 (Prokaryotes > Bacteria > Enterobacteria > Klebsiella)
Derived from the reference map by orthology, which does not show that the pathway is active here.
Class: Metabolism > Lipid metabolism

Phosphatidylethanolamine (PE) biosynthesis, PA => PS => PE (module M00093, complete in this genome):
(1) Phosphatidate => CDP-diacylglycerol. CTP + Phosphatidate <=> Diphosphate + CDP-diacylglycerol (R01799, EC 2.7.7.41). Catalysed by phosphatidate cytidylyltransferase: cdsA (KPR_1119).
(2) CDP-diacylglycerol => Phosphatidylserine. CDP-diacylglycerol + L-Serine <=> CMP + Phosphatidylserine (R01800, EC 2.7.8.8). Catalysed by CDP-diacylglycerol---serine O-phosphatidyltransferase: pssA (KPR_1365).
(3) Phosphatidylserine => Phosphatidylethanolamine. Phosphatidylserine <=> Phosphatidylethanolamine + CO2 (R02055, EC 4.1.1.65). Catalysed by phosphatidylserine decarboxylase: psd (KPR_0536).

Further reactions:
- 1,2-Diacyl-sn-glycerol => Phosphatidate. ATP + 1,2-Diacyl-sn-glycerol <=> ADP + Phosphatidate (R02240, EC 2.7.1.107). Catalysed by diacylglycerol kinase (ATP): dgkA (KPR_0412).
- Phosphatidylcholine => 1-Acyl-sn-glycero-3-phosphocholine. Phosphatidylcholine + H2O <=> 1-Acyl-sn-glycero-3-phosphocholine + Fatty acid (R01315, EC 3.1.1.4). Catalysed by phospholipase A1/A2: pldA (KPR_0266).
- Phosphatidylcholine => 2-Acyl-sn-glycero-3-phosphocholine. Phosphatidylcholine + H2O <=> 2-Acyl-sn-glycero-3-phosphocholine + Fatty acid (R01316, EC 3.1.1.32). Catalysed by phospholipase A1/A2: pldA.
- sn-Glycero-3-phosphocholine => sn-Glycerol 3-phosphate + Choline. sn-Glycero-3-phosphocholine + H2O <=> Choline + sn-Glycerol 3-phosphate (R01030, EC 3.1.4.46). Catalysed by glycerophosphoryl diester phosphodiesterase: glpQ (KPR_2068), ugpQ (KPR_5106).
- sn-Glycerol 3-phosphate <=> Glycerone phosphate. sn-Glycerol 3-phosphate + NAD+ <=> Glycerone phosphate + NADH + H+ (R00842, EC 1.1.1.94). Catalysed by glycerol-3-phosphate dehydrogenase (NAD(P)+): gpsA (KPR_4962).
- 1-Acyl-sn-glycerol 3-phosphate => Phosphatidate. Phosphatidate + CoA <=> 1-Acyl-sn-glycerol 3-phosphate + Acyl-CoA (R02241, EC 2.3.1.51). Catalysed by 1-acyl-sn-glycerol-3-phosphate acyltransferase: plsC (KPR_4468).
- sn-Glycerol 3-phosphate <=> Glycerone phosphate. sn-Glycerol 3-phosphate + NADP+ <=> Glycerone phosphate + NADPH + H+ (R00844, EC 1.1.1.94). Catalysed by glycerol-3-phosphate dehydrogenase (NAD(P)+): gpsA.
- sn-Glycerol 3-phosphate <=> Glycerone phosphate. sn-Glycerol 3-phosphate + FAD <=> Glycerone phosphate + FADH2 (R00848, EC 1.1.5.3). Catalysed by glycerol-3-phosphate dehydrogenase: glpD (KPR_0675), glpA (KPR_2063); glycerol-3-phosphate dehydrogenase subunit B: glpB (KPR_2062); glycerol-3-phosphate dehydrogenase subunit C: glpC (KPR_2061).
- sn-Glycerol 3-phosphate => 1-Acyl-sn-glycerol 3-phosphate. sn-Glycerol 3-phosphate + Acyl-CoA <=> 1-Acyl-sn-glycerol 3-phosphate + CoA (R00851, EC 2.3.1.15). Catalysed by glycerol-3-phosphate O-acyltransferase: plsB (KPR_0411).
- sn-Glycerol 3-phosphate => 1-Acyl-sn-glycerol 3-phosphate. Acyl phosphate + sn-Glycerol 3-phosphate <=> 1-Acyl-sn-glycerol 3-phosphate + Orthophosphate (R12241, EC 2.3.1.275). Catalysed by acyl phosphate:glycerol-3-phosphate acyltransferase: plsY (KPR_4495).
- Phosphatidylserine => 2-Acyl-sn-glycero-3-phosphoserine. Phosphatidylserine + H2O <=> 2-Acyl-sn-glycero-3-phosphoserine + Fatty acid (R04034, EC 3.1.1.32). Catalysed by phospholipase A1/A2: pldA.
- Ethanolamine <=> Acetaldehyde. Ethanolamine <=> Acetaldehyde + Ammonia (R00749, EC 4.3.1.7). Catalysed by ethanolamine ammonia-lyase large subunit: unnamed protein product (KPR_4419), eutB (KPR_1922); ethanolamine ammonia-lyase small subunit: unnamed protein product (KPR_4420), eutC (KPR_1923); ethanolamine utilization protein EutA: unnamed protein product (KPR_1920).
- Phosphatidylethanolamine => 1-Acyl-sn-glycero-3-phosphoethanolamine. Phosphatidylethanolamine + H2O <=> 1-Acyl-sn-glycero-3-phosphoethanolamine + Fatty acid (R02053, EC 3.1.1.4). Catalysed by phospholipase A1/A2: pldA.
- sn-Glycero-3-phosphoethanolamine => Ethanolamine + sn-Glycerol 3-phosphate. sn-Glycero-3-phosphoethanolamine + H2O <=> Ethanolamine + sn-Glycerol 3-phosphate (R01470, EC 3.1.4.46). Catalysed by glycerophosphoryl diester phosphodiesterase: glpQ, ugpQ.
- Phosphatidylethanolamine => 2-Acyl-sn-glycero-3-phosphoethanolamine. Phosphatidylethanolamine + H2O <=> 2-Acyl-sn-glycero-3-phosphoethanolamine + Fatty acid (R02054, EC 3.1.1.32). Catalysed by phospholipase A1/A2: pldA.
- 2-Acyl-sn-glycero-3-phosphoethanolamine => Phosphatidylethanolamine. Acyl-[acyl-carrier protein] + 2-Acyl-sn-glycero-3-phosphoethanolamine <=> Acyl-carrier protein + Phosphatidylethanolamine (R04864, EC 2.3.1.40). Catalysed by acyl-[acyl-carrier-protein]-phospholipid O-acyltransferase / long-chain-fatty-acid--[acyl-carrier-protein] ligase: aas (KPR_1789).
- CDP-diacylglycerol => Phosphatidate. CDP-diacylglycerol + H2O <=> CMP + Phosphatidate (R01797, EC 3.6.1.26). Catalysed by CDP-diacylglycerol pyrophosphatase: cdh (KPR_0350).
- Phosphatidylglycerophosphate => Phosphatidylglycerol. Phosphatidylglycerophosphate + H2O <=> Phosphatidylglycerol + Orthophosphate (R02029, EC 3.1.3.27). Catalysed by phosphatidylglycerophosphatase A: pgpA (KPR_4351); phosphatidylglycerophosphatase B: pgpB (KPR_2326); phosphatidylglycerophosphatase C: yfhB (KPR_1388).
- Phosphatidylglycerol => Cardiolipin. 2 Phosphatidylglycerol <=> Cardiolipin + Glycerol (R07390, EC 2.7.8.-). Catalysed by cardiolipin synthase A/B: ybhO (KPR_3771), cls (KPR_3109).

Other genes on the map:
- pldB (KPR_0271): highly similar to lysophospholipase L2 from Escherichia coli O44:H18 strain 042 - EAEC (tr|D3H4W3) [K01048; EC 3.1.1.5]

Modules complete in this genome:
- Phosphatidylethanolamine (PE) biosynthesis, PA => PS => PE (M00093)
